Pathway: Tryptophan metabolism - Citrobacter sp. TBCP-5362
KEGG pathway ciq00380
Organism: Citrobacter sp. TBCP-5362 (Prokaryotes > Bacteria > Enterobacteria > Citrobacter)
Genes are placed on KEGG's reference pathway by orthology. The organism may not use every step.
Only part of this genome's gene assignments is listed here.
Class: Metabolism > Amino acid metabolism

Reactions
  L-Tryptophan => Indole. L-Tryptophan + H2O <=> Indole + Pyruvate + Ammonia (R00673, EC 4.1.99.1). Catalysed by tryptophanase: tnaA (FD428_16635).
  3-Hydroxyanthranilate => Cinnavalininate. 2 3-Hydroxyanthranilate + 4 Oxygen <=> Cinnavalininate + 2 Superoxide + 2 Hydrogen peroxide + 2 H+ (R02670, EC 1.11.1.21). Catalysed by catalase-peroxidase: katG (FD428_20575).
  Indolepyruvate => Indole-3-acetaldehyde. Indolepyruvate <=> Indole-3-acetaldehyde + CO2 (R01974, EC 4.1.1.74). Catalysed by indolepyruvate decarboxylase: FD428_06590.
  2-Oxoadipate => Glutaryl-CoA. 2-Oxoadipate + CoA + NAD+ <=> Glutaryl-CoA + CO2 + NADH + H+ (R01933, EC 1.2.1.-). Catalysed by dihydrolipoyl dehydrogenase: lpdA (FD428_17665); 2-oxoglutarate dehydrogenase E2 component (dihydrolipoamide succinyltransferase): odhB (FD428_14800).
  Crotonoyl-CoA => (S)-3-Hydroxybutanoyl-CoA. (S)-3-Hydroxybutanoyl-CoA <=> Crotonoyl-CoA + H2O (R03026, EC 4.2.1.17). Catalysed by 3-hydroxyacyl-CoA dehydrogenase / enoyl-CoA hydratase / 3-hydroxybutyryl-CoA epimerase: fadJ (FD428_06770); 3-hydroxyacyl-CoA dehydrogenase / enoyl-CoA hydratase / 3-hydroxybutyryl-CoA epimerase / enoyl-CoA isomerase: fadB (FD428_21070).
  (S)-3-Hydroxybutanoyl-CoA => Acetoacetyl-CoA. (S)-3-Hydroxybutanoyl-CoA + NAD+ <=> Acetoacetyl-CoA + NADH + H+ (R01975, EC 1.1.1.35). Catalysed by 3-hydroxyacyl-CoA dehydrogenase / enoyl-CoA hydratase / 3-hydroxybutyryl-CoA epimerase: fadJ; 3-hydroxyacyl-CoA dehydrogenase / enoyl-CoA hydratase / 3-hydroxybutyryl-CoA epimerase / enoyl-CoA isomerase: fadB.
  Acetoacetyl-CoA => Acetyl-CoA. 2 Acetyl-CoA <=> CoA + Acetoacetyl-CoA (R00238, EC 2.3.1.9). Catalysed by acetyl-CoA C-acetyltransferase: FD428_04160.
